Alkane metabolism in Yarrowia lipolytica
Subsystem of iYali_411 (rhto-GEM), a genome-scale metabolic model of Yarrowia lipolytica. It holds 12 reactions and 13 genes.

reaction | equation | compartment | EC | gene rule | PMID
alkane oxidase (C10) | H+ + NADPH + oxygen + decane => H2O + NADP(+) + decanol | cytoplasm | - | YALI0E25982g or YALI0B13816g | -
long-chain alcohol dehydrogenase (C10) | H2O + 2 NAD + decanol <=> 2 H+ + 2 NADH + decanal | cytoplasm | - | YALI0F09603g or YALI0D25630g or YALI0E07787g or YALI0A16379g or YALI0E15818g or YALI0D02167g or YALI0A15147g or YALI0E07766g | -
long-chain aldehyde dehydrogenase (C10) | H2O + NAD + decanal => 2 H+ + NADH + decanoate | cytoplasm | 1.2.1.48 | YALI0F09603g or YALI0D25630g or YALI0E07787g or YALI0A16379g or YALI0E15818g or YALI0D02167g or YALI0A15147g or YALI0E07766g | -
long-chain aldehyde dehydrogenase (C16) | H2O + NAD + decanal => 2 H+ + NADH + decanoate | cytoplasm | 1.2.1.48 | YALI0F09603g or YALI0D25630g or YALI0E07787g or YALI0A16379g or YALI0E15818g or YALI0D02167g or YALI0A15147g or YALI0E07766g | -
long-chain alcohol oxidase (C10) | oxygen + decanol => hydrogen peroxide + decanal | cytoplasm | 1.1.3.20 | YALI0B14014g | -
alkane oxidase (C12) | H+ + NADPH + oxygen + dodecane => H2O + NADP(+) + dodecanol | cytoplasm | - | YALI0B01848g or YALI0B13816g | -
long-chain alcohol dehydrogenase (C12) | H2O + 2 NAD + dodecanol <=> 2 H+ + 2 NADH + dodecanal | cytoplasm | - | YALI0F09603g or YALI0D25630g or YALI0E07787g or YALI0A16379g or YALI0E15818g or YALI0D02167g or YALI0A15147g or YALI0E07766g | -
long-chain aldehyde dehydrogenase (C12) | H2O + NAD + dodecanal => 2 H+ + NADH + decanoate | cytoplasm | 1.2.1.48 | YALI0F09603g or YALI0D25630g or YALI0E07787g or YALI0A16379g or YALI0E15818g or YALI0D02167g or YALI0A15147g or YALI0E07766g | -
long-chain alcohol oxidase (C12) | oxygen + dodecanol => hydrogen peroxide + dodecanal | cytoplasm | 1.1.3.20 | YALI0B14014g | -
alkane oxidase (C16) | H+ + NADPH + oxygen + hexadecane => H2O + NADP(+) + hexadecanol | cytoplasm | - | YALI0B01848g or YALI0B13816g or YALI0F01320g | -
long-chain alcohol dehydrogenase (C16) | H2O + 2 NAD + hexadecanol <=> 2 H+ + 2 NADH + hexadecanal | cytoplasm | - | YALI0F09603g or YALI0D25630g or YALI0E07787g or YALI0A16379g or YALI0E15818g or YALI0D02167g or YALI0A15147g or YALI0E07766g | -
long-chain alcohol oxidase (C16) | oxygen + hexadecanol => hydrogen peroxide + hexadecanal | cytoplasm | 1.1.3.20 | YALI0B14014g | -